One subsystem of Lactobacillus helveticus strain Lh 12 (Tjmoutinho/Lactobacillus), a genome-scale metabolic model of Lactobacillus helveticus: 6 reactions and 7 genes.
The model file names no subsystems; reactions are grouped by the subsystem or pathway that their identifiers have in BiGG, VMH, KEGG or MetaCyc, so a group may be only a fragment of its pathway.

1. beta-Alanyl-N(pai)-methyl-L-histidine hydrolase, EC 3.4.13.20, 3.4.13.5
   H2O + Anserine <-> beta-Alanine + 1-Methylhistidine  (cytosol)
   Genes: 1587__SBML_DOT!SBML_DOT__peg_._631

2. N-Formyl-L-aspartate amidohydrolase, EC 3.5.1.15, 3.5.1.8
   H2O + N-Formyl-L-aspartate <-> L-Aspartate + Formate  (cytosol)
   Genes: 1587__SBML_DOT!SBML_DOT__peg_._1697

3. N-Formimino-L-glutamate formiminohydrolase, EC 3.5.3.8
   L-Glutamate + Formamide -> H2O + N-Formimino-L-glutamate  (cytosol)
   Genes: 1587__SBML_DOT!SBML_DOT__peg_._1677 or 1587__SBML_DOT!SBML_DOT__peg_._2210

4. 5-Formiminotetrahydrofolate:L-glutamate N-formiminotransferase, EC 2.1.2.5
   L-Glutamate + 5-Formiminotetrahydrofolate <-> Tetrahydrofolate + N-Formimino-L-glutamate  (cytosol)
   Genes: 1587__SBML_DOT!SBML_DOT__peg_._2301

5. L-histidine carboxy-lyase (histamine-forming), EC 4.1.1.22, 4.1.1.28
   H+ + L-Histidine <-> CO2 + Histamine  (cytosol)
   Genes: 1587__SBML_DOT!SBML_DOT__peg_._227

6. D-erythro-1-(Imidazol-4-yl)glycerol 3-phosphate hydro-lyase, EC 4.2.1.19
   D-erythro-imidazol-glycerol-phosphate -> H2O + imidazole acetol-phosphate  (cytosol)
   Genes: 1587__SBML_DOT!SBML_DOT__peg_._475

Genes: 1587__SBML_DOT!SBML_DOT__peg_._631, 1587__SBML_DOT!SBML_DOT__peg_._1697, 1587__SBML_DOT!SBML_DOT__peg_._1677, 1587__SBML_DOT!SBML_DOT__peg_._2210, 1587__SBML_DOT!SBML_DOT__peg_._227, 1587__SBML_DOT!SBML_DOT__peg_._475, 1587__SBML_DOT!SBML_DOT__peg_._2301

Subsystem: Histidine metabolism